AGORA2 Escherichia coli KTE109: Aminobenzoate degradation
Organism: Escherichia coli KTE109
4 reactions and 7 genes.

1. 4 hydroxybenzoate carboxy lyase phenol forming (4HBZCL)
   4-hydroxybenzoate + H+ <-> CO2 + Phenol  (cytosol)
   Genes: WIA_RS01095
   MetaNetX MNXR7063

2. 4-Nitrophenyl phosphate phosphohydrolase (4NTPPH2), EC 3.1.3.1, 3.1.3.2, 3.1.3.41
   4-nitrophenyl phosphate(2-) + H2O -> H+ + phosphate + 4-Hydroxynitrobenzene, p-Nitrophenol  (cytosol)
   Genes: (WIA_RS19460 or WP_001313623.1) or (WP_000985545.1 or WP_000114281.1)
   MetaNetX MNXR6332

3. ATP:anthranilate N-adenylyltransferase (AAT)
   anthranilate + ATP <-> N-Adenylylanthranilate + Diphosphate  (cytosol)
   Genes: WIA_RS20540

4. Acylamide aminohydrolase (BZAMAH), EC 3.5.1.4
   Benzamide + H2O -> benzoate + Ammonium  (cytosol)
   Genes: WIA_RS19980
   MetaNetX MNXR93869